Corynebacterium glutamicum ATCC 13032 SEED model (ModelSEED/ProjectNotebooks): Reactions with no subsystem (part 1 of 3)
Organism: Corynebacterium glutamicum ATCC 13032
476 reactions and 314 genes.

1. Lysophospholipase L2 (2-acylglycerophosphoethanolamine, n-C18:0), EC 3.1.1.5
   H2O + 2-Acyl-sn-glycero-3-phosphoethanolamine (n-C18:0) ⇌ H+ + Glycerophosphoethanolamine + ocdca_C18H35O2  (cytosol)
   Genes: (peg.1409) or (peg.1488)

2. Lysophospholipase L2 (2-acylglycerophosphoethanolamine, n-C16:1), EC 3.1.1.5
   H2O + 2-Acyl-sn-glycero-3-phosphoethanolamine hexadec-9-enoyl ⇌ H+ + Glycerophosphoethanolamine + hexadecenoate  (cytosol)
   Genes: (peg.1409) or (peg.1488)

3. Lysophospholipase L1 (2-acylglycerophosphoethanolamine, n-C16:0) (periplasm), EC 3.1.1.5
   H2O + 1-Acyl-sn-glycero-3-phosphoethanolamine hexadecanoyl ⇌ H+ + Palmitate + Glycerophosphoethanolamine  (cytosol)
   Genes: (peg.1409) or (peg.1488)

4. Lysophospholipase L2 (2-acylglycerophosphoethanolamine, n-C16:0), EC 3.1.1.5
   H2O + 2-Acyl-sn-glycero-3-phosphoethanolamine (n-C16:0) ⇌ H+ + Palmitate + Glycerophosphoethanolamine  (cytosol)
   Genes: (peg.1409) or (peg.1488)

5. Lysophospholipase L1 (2-acylglycerophosphotidate, n-C16:0) (periplasm), EC 3.1.1.5
   H2O + 1-hexadecanoyl-sn-glycerol 3-phosphate ⇌ H+ + Glycerol-3-phosphate + Palmitate  (cytosol)
   Genes: (peg.1409) or (peg.1488)

6. Phosphatidylglycerol synthase (n-C16:1), EC 2.7.8.5
   Glycerol-3-phosphate + CDP-1,2-dihexadec-9-enoylglycerol ⇌ CMP + Phosphatidylglycerophosphate dihexadec-9-enoyl  (cytosol)
   Genes: (peg.1374) or (peg.2193)

7. Lysophospholipase L1 (2-acylglycerophosphotidate, n-C16:1) (periplasm), EC 3.1.1.5
   H2O + 1-hexadec-9-enoyl-sn-glycerol 3-phosphate ⇌ H+ + Glycerol-3-phosphate + hexadecenoate  (cytosol)
   Genes: (peg.1409) or (peg.1488)

8. Lysophospholipase L2 (2-acylglycerophosphotidate, n-C18:1), EC 3.1.1.5
   H2O + 2-octadec-11-enoyl-sn-glycerol 3-phosphate ⇌ H+ + Glycerol-3-phosphate + octadecenoate  (cytosol)
   Genes: (peg.1409) or (peg.1488)

9. Lysophospholipase L2 (2-acylglycerophosphotidate, n-C14:1), EC 3.1.1.5
   H2O + 2-tetradec-7-enoyl-sn-glycerol 3-phosphate ⇌ H+ + Glycerol-3-phosphate + tetradecenoate  (cytosol)
   Genes: (peg.1409) or (peg.1488)

10. Phosphatidylglycerol synthase (n-C18:0), EC 2.7.8.5
   Glycerol-3-phosphate + CDP-1,2-dioctadecanoylglycerol ⇌ CMP + Phosphatidylglycerophosphate dioctadecanoyl  (cytosol)
   Genes: (peg.1374) or (peg.2193)

11. Lysophospholipase L1 (2-acylglycerophosphotidate, n-C18:0) (periplasm), EC 3.1.1.5
   H2O + 1-octadecanoyl-sn-glycerol 3-phosphate ⇌ H+ + Glycerol-3-phosphate + ocdca_C18H35O2  (cytosol)
   Genes: (peg.1409) or (peg.1488)

12. Glycerophosphodiester phosphodiesterase (Glycerophosphoglycerol), EC 3.1.4.46
   H2O + Glycerophosphoglycerol ⇌ Glycerol-3-phosphate + Glycerol  (cytosol)
   Genes: (peg.1333) or (peg.2807)

13. Lysophospholipase L2 (2-acylglycerophosphotidate, n-C14:0), EC 3.1.1.5
   H2O + 2-tetradecanoyl-sn-glycerol 3-phosphate ⇌ H+ + Glycerol-3-phosphate + Myristic acid  (cytosol)
   Genes: (peg.1409) or (peg.1488)

14. isoheptadecanoyl-CDPdiacylglycerol:sn-glycerol-3-phosphate 3-phosphatidyltransferase, EC 2.7.8.5
   Glycerol-3-phosphate + CDP-1,2-diisoheptadecanoylglycerol ⇌ CMP + Diisoheptadecanoylphosphatidylglycerophosphate  (cytosol)
   Genes: (peg.1374) or (peg.2193)

15. isoheptadecanoyl-Phosphatidylglycerophosphate phosphohydrolase, EC 3.1.3.27
   H2O + Diisoheptadecanoylphosphatidylglycerophosphate → Phosphate + H+ + Diisoheptadecanoylphosphatidylglycerol  (cytosol)
   Genes: INITIAL GAP FILLING

16. isoheptadecanoyl-cardiolipin synthase
   2 Diisoheptadecanoylphosphatidylglycerol ⇌ Glycerol + Isoheptadecanoylcardiolipin (B. subtilis)  (cytosol)
   Genes: peg.1761

17. isohexadecanoyl-cardiolipin synthase
   2 Diisohexadecanoylphosphatidylglycerol ⇌ Glycerol + Isohexadecanoylcardiolipin (B. subtilis)  (cytosol)
   Genes: peg.1761

18. anteisoheptadecanoyl-cardiolipin synthase
   2 Dianteisoheptadecanoylphosphatidylglycerol ⇌ Glycerol + Anteisoheptadecanoylcardiolipin (B. subtilis)  (cytosol)
   Genes: peg.1761

19. anteisopentadecanoyl-cardiolipin synthase
   2 Dianteisopentadecanoylphosphatidylglycerol ⇌ Glycerol + Anteisopentadecanoylcardiolipin (B. subtilis)  (cytosol)
   Genes: peg.1761

20. isopentadecanoyl-cardiolipin synthase
   2 Diisopentadecanoylphosphatidylglycerol ⇌ Glycerol + Isopentadecanoylcardiolipin (B. subtilis)  (cytosol)
   Genes: peg.1761

21. stearoyl-cardiolipin synthase
   2 Phosphatidylglycerol dioctadecanoyl ⇌ Glycerol + Stearoylcardiolipin (B. subtilis)  (cytosol)
   Genes: peg.1761

22. isotetradecanoyl-cardiolipin synthase
   2 Diisotetradecanoylphosphatidylglycerol ⇌ Glycerol + Isotetradecanoylcardiolipin (B. subtilis)  (cytosol)
   Genes: peg.1761

23. myristoyl-cardiolipin synthase
   2 Phosphatidylglycerol ditetradecanoyl ⇌ Glycerol + Myristoylcardiolipin (B. subtilis)  (cytosol)
   Genes: peg.1761

24. palmitoyl-cardiolipin synthase
   2 Phosphatidylglycerol dihexadecanoyl ⇌ Glycerol + Palmitoylcardiolipin (B. subtilis)  (cytosol)
   Genes: peg.1761

25. Biomass
   40 H2O + 40 ATP + 3.5966e-06 NAD + 3.21316e-06 NADP + 3.11643e-06 CoA + 1.35281e-05 PPi + 3.04081e-06 FAD + 9.67867e-06 Pyridoxal phosphate + 5.9673e-06 S-Adenosyl-L-methionine + 6.88137e-06 AMP + 3.87777e-06 Heme + 4.329e-05 Mn2+ + 5.39898e-06 GDP + 3.663e-05 Zn2+ + 4.57875e-06 GTP + 7.39426e-06 CMP + 2.48016e-05 Sulfate + 4.96032e-06 CTP + 5.62873e-06 TPP + 3.77929e-05 Cu2+ + 5.95238e-05 Ca2+ + 5.37461e-06 Tetrahydrofolate + 5.93754e-06 CDP + 6.80272e-05 Cl- + 6.57722e-06 GMP + 4.03551e-05 Co2+ + 1.50789e-06 Calomide + 5.0551e-06 10-Formyltetrahydrofolate + 6.10501e-05 K+ + 6.33232e-06 Riboflavin + 9.92063e-05 Mg + 1.60875e-05 Spermidine + 5.20996e-06 5-Methyltetrahydrofolate + 1.42401e-05 Bactoprenyl diphosphate + 4.2517e-05 Fe2+ + 4.2517e-05 fe3 + 9.86497e-07 tcam + 0.025 DNA + 0.05 mRNA + 0.5 Protein + 6.66933e-06 ACP + 3.39167e-06 2-Demethylmenaquinone 8 + 3.32535e-06 Menaquinone 8 + 6.6387e-06 Peptidoglycan polymer (n subunits) + 1.57353e-06 glycerol teichoic acid (n=45), linked, unsubstituted + 1.13852e-06 glycerol teichoic acid (n=45), linked, D-ala substituted + 8.40653e-07 glycerol teichoic acid (n=45), linked, glucose substituted + 2.84803e-06 Stearoyllipoteichoic acid (n=24), linked, unsubstituted + 2.8654e-06 Isoheptadecanoyllipoteichoic acid (n=24), linked, unsubstituted + 2.8654e-06 Anteisoheptadecanoyllipoteichoic acid (n=24), linked, unsubstituted + 1.54653e-06 Stearoyllipoteichoic acid (n=24), linked, glucose substituted + 1.55164e-06 Isoheptadecanoyllipoteichoic acid (n=24), linked, glucose substituted + 1.55164e-06 Anteisoheptadecanoyllipoteichoic acid (n=24), linked, glucose substituted + 1.38621e-06 Stearoyllipoteichoic acid (n=24), linked, N-acetyl-D-glucosamine + 1.39031e-06 Isoheptadecanoyllipoteichoic acid (n=24), linked, N-acetyl-D-glucosamine + 1.39031e-06 Anteisoheptadecanoyllipoteichoic acid (n=24), linked, N-acetyl-D-glucosamine + 2.08063e-06 Stearoyllipoteichoic acid (n=24), linked, D-alanine substituted + 2.08988e-06 Isoheptadecanoyllipoteichoic acid (n=24), linked, D-alanine substituted + 2.08988e-06 Anteisoheptadecanoyllipoteichoic acid (n=24), linked, D-alanine substituted + 1.70999e-05 Stearoylcardiolipin (B. subtilis) + 1.77809e-05 Isoheptadecanoylcardiolipin (B. subtilis) + 1.77809e-05 Anteisoheptadecanoylcardiolipin (B. subtilis) → 40 ADP + 40 Phosphate + 40 H+ + 1.50789e-06 Dimethylbenzimidazole + 1.50789e-06 Cobinamide + Biomass + 6.66933e-06 apo-ACP + 1.01914e-05 Peptidoglycan polymer (n-1 subunits)  (cytosol)
   Genes: BOF

26. Peptidoglycan subunit synthesis
   Undecaprenyl-diphospho-N-acetylmuramoyl--N-acetylglucosamine-L-ala-D-glu-meso-2-6-diaminopimeloyl-D-ala-D-ala + Peptidoglycan polymer (n-1 subunits) ⇌ Bactoprenyl diphosphate + Peptidoglycan polymer (n subunits)  (cytosol)
   Genes: (peg.2884) or (peg.46)

27. Teichoic acid (unsubstituted) export, EC 3.6.3.40
   Prenol-45n teichoic acid + Peptidoglycan polymer (n-1 subunits) ⇌ Undecaprenylphosphate + glycerol teichoic acid (n=45), linked, unsubstituted  (cytosol)
   Genes: INITIAL GAP FILLING

28. UDPMurAc(oyl-L-Ala-D-gamma-Glu-L-Lys-D-Ala-D-Ala):undecaprenyl-, EC 2.7.8.13
   Undecaprenylphosphate + UDPMurAc(oyl-L-Ala-D-gamma-Glu-L-Lys-D-Ala-D-Ala) ⇌ UMP + MurAc(oyl-L-Ala-D-gamma-Glu-L-Lys-D-Ala-D-Ala)-diphospho- undecaprenol  (cytosol)
   Genes: peg.1969

29. ATP:nucleoside-phosphate phosphotransferase, EC 2.7.4.4
   ATP + UMP ⇌ ADP + UDP  (cytosol)
   Genes: peg.1687

30. UDP-N-acetylglucosamine:undecaprenylphosphate N-acetylglucosamine -1-phosphate transferase, EC 2.7.8.33
   UDP-N-acetylglucosamine + Undecaprenylphosphate ⇌ UMP + Undecaprenyl diphospho N-acetyl-glucosamine  (cytosol)
   Genes: peg.1157

31. UDPMurAc(oyl-L-Ala-D-gamma-Glu-L-Lys-D-Ala-D-Ala):undecaprenyl-, EC 2.7.8.13
   Undecaprenylphosphate + UDP-N-acetylmuramoyl-L-alanyl-D-glutamyl-6-carboxy-L-lysyl-D-alanyl- D-alanine ⇌ UMP + Undecaprenyl-diphospho-N-acetylmuramoyl-L-alanyl-D-glutamyl-meso-2-6-diaminopimeloyl-D-alanyl-D-alanine  (cytosol)
   Genes: peg.1969

32. TECA4S
   H2O + 30 UDP-glucose + 30 UDP-N-acetyl-D-galactosamine ⇌ 30 UDP + 30 UMP + tcam  (cytosol)
   Genes: INITIAL GAP FILLING

33. UDP-N-acetylglucosamine-N-acetylmuramyl-(pentapeptide)pyrophosphoryl-undecaprenol N-acetylglucosamine transferase, EC 2.4.1.227
   UDP-N-acetylglucosamine + Undecaprenyl-diphospho-N-acetylmuramoyl-L-alanyl-D-glutamyl-meso-2-6-diaminopimeloyl-D-alanyl-D-alanine ⇌ UDP + Undecaprenyl-diphospho-N-acetylmuramoyl--N-acetylglucosamine-L-ala-D-glu-meso-2-6-diaminopimeloyl-D-ala-D-ala  (cytosol)
   Genes: peg.1966

34. Undecaprenyl-diphospho-N-acetylmuramoyl-(N-acetylglucosamine)-, EC 6.3.1.2
   ATP + NH3 + Undecaprenyl-diphospho-N-acetylmuramoyl--N-acetylglucosamine-L-ala-D-glu-meso-2-6-diaminopimeloyl-D-ala-D-ala → ADP + Phosphate + H+ + Undecaprenyl-diphospho-N-acetylmuramoyl-(N-acetylglucosamine)-L-alanyl-D-glutaminyl-meso-2,6-diaminopimeloyl-D-alanyl-D-alanine  (cytosol)
   Genes: (peg.2065) or (peg.2080)

35. UDP-N-acetyl-D-mannosamine:N-acetyl-beta-D-, EC 2.4.1.187
   UDP-N-acetyl-D-mannosamine + Undecaprenyl diphospho N-acetyl-glucosamine ⇌ UDP + N-Acetyl-beta-D-mannosaminyl-1,4-N-acetyl-D- glucosaminyldiphosphoundecaprenol  (cytosol)
   Genes: INITIAL GAP FILLING

36. CDP-glycerol:poly(glycerophosphate) glycerophosphotransferase, EC 2.7.8.12
   45 CDPglycerol + N-Acetyl-beta-D-mannosaminyl-1,4-N-acetyl-D- glucosaminyldiphosphoundecaprenol ⇌ 45 CMP + Prenol-45n teichoic acid  (cytosol)
   Genes: INITIAL GAP FILLING

37. Poly(glycerol-phosphate) alpha-glucosyltransferase, EC 2.4.1.52
   45 UDP-glucose + Prenol-45n teichoic acid ⇌ 45 UDP + Prenol-45n teichoic acid-glucose substituted  (cytosol)
   Genes: peg.2038

38. Teichoic acid (glucose substituted) export, EC 3.6.3.40
   Prenol-45n teichoic acid-glucose substituted + Peptidoglycan polymer (n-1 subunits) ⇌ Undecaprenylphosphate + glycerol teichoic acid (n=45), linked, glucose substituted  (cytosol)
   Genes: INITIAL GAP FILLING

39. Teichoic acid (D-alanine substituted) export, EC 3.6.3.40
   Prenol-45n teichoic acid-alanine substituted + Peptidoglycan polymer (n-1 subunits) ⇌ Undecaprenylphosphate + glycerol teichoic acid (n=45), linked, D-ala substituted  (cytosol)
   Genes: INITIAL GAP FILLING

40. D-alanine-poly(phosphoribitol) ligase, EC 6.1.1.13
   45 ATP + 45 D-Alanine + Prenol-45n teichoic acid → 45 PPi + 45 AMP + Prenol-45n teichoic acid-alanine substituted  (cytosol)
   Genes: INITIAL GAP FILLING

41. UDP-N-acetylglucosamine-N-acetylmuramyl-(pentapeptide)pyrophosphoryl-undecaprenol N-acetylglucosamine transferase, EC 2.4.1.227
   UDP-N-acetylglucosamine + MurAc(oyl-L-Ala-D-gamma-Glu-L-Lys-D-Ala-D-Ala)-diphospho- undecaprenol ⇌ UDP + Undecaprenyl-diphospho-N-acetylmuramoyl-(N-acetylglucosamine)-L-alanyl-gamma-D-glutamyl-L-lysyl-D-alanyl-D-alanine  (cytosol)
   Genes: peg.1966

42. Undecaprenyl-diphospho-N-acetylmuramoyl-(N-acetylglucosamine)-, EC 6.3.1.2
   ATP + NH3 + Undecaprenyl-diphospho-N-acetylmuramoyl-(N-acetylglucosamine)-L-alanyl-gamma-D-glutamyl-L-lysyl-D-alanyl-D-alanine → ADP + Phosphate + H+ + Undecaprenyl-diphospho-N-acetylmuramoyl-(N-acetylglucosamine)-L-alanyl-D-isoglutaminyl-L-lysyl-D-alanyl-D-alanine  (cytosol)
   Genes: (peg.2065) or (peg.2080)

43. anteisopentadecanoyl-CDPdiacylglycerol:sn-glycerol-3-phosphate 3-phosphatidyltransferase, EC 2.7.8.5
   Glycerol-3-phosphate + CDP-1,2-dianteisopentadecanoylglycerol ⇌ CMP + Dianteisopentadecanoylphosphatidylglycerophosphate  (cytosol)
   Genes: (peg.1374) or (peg.2193)

44. Phosphatidylglycerol synthase (n-C18:1), EC 2.7.8.5
   Glycerol-3-phosphate + CDP-1,2-dioctadec-11-enoylglycerol ⇌ CMP + Phosphatidylglycerophosphate dioctadec-11-enoyl  (cytosol)
   Genes: (peg.1374) or (peg.2193)

45. Phosphatidylglycerol synthase (n-C14:0), EC 2.7.8.5
   Glycerol-3-phosphate + CDP-1,2-ditetradecanoylglycerol ⇌ CMP + Phosphatidylglycerophosphate ditetradecanoyl  (cytosol)
   Genes: (peg.1374) or (peg.2193)

46. Lysophospholipase L2 (2-acylglycerophosphotidate, n-C12:0), EC 3.1.1.5
   H2O + 2-dodecanoyl-sn-glycerol 3-phosphate ⇌ H+ + Glycerol-3-phosphate + ddca  (cytosol)
   Genes: (peg.1409) or (peg.1488)

47. isohexadecanoyl-CDPdiacylglycerol:sn-glycerol-3-phosphate 3-phosphatidyltransferase, EC 2.7.8.5
   Glycerol-3-phosphate + CDP-1,2-diisohexadecanoylglycerol ⇌ CMP + Diisohexadecanoylphosphatidylglycerophosphate  (cytosol)
   Genes: (peg.1374) or (peg.2193)

48. Phosphatidylglycerol synthase (n-C12:0), EC 2.7.8.5
   Glycerol-3-phosphate + CDP-1,2-didodecanoylglycerol ⇌ CMP + Phosphatidylglycerophosphate didodecanoyl  (cytosol)
   Genes: (peg.1374) or (peg.2193)

49. isotetradecanoyl-CDPdiacylglycerol:sn-glycerol-3-phosphate 3-phosphatidyltransferase, EC 2.7.8.5
   Glycerol-3-phosphate + CDP-1,2-diisotetradecanoylglycerol ⇌ CMP + Diisotetradecanoylphosphatidylglycerophosphate  (cytosol)
   Genes: (peg.1374) or (peg.2193)

50. Lysophospholipase L1 (2-acylglycerophosphotidate, n-C14:1) (periplasm), EC 3.1.1.5
   H2O + 1-tetradec-7-enoyl-sn-glycerol 3-phosphate ⇌ H+ + Glycerol-3-phosphate + tetradecenoate  (cytosol)
   Genes: (peg.1409) or (peg.1488)

51. Lysophospholipase L1 (2-acylglycerophosphotidate, n-C14:0) (periplasm), EC 3.1.1.5
   H2O + 1-tetradecanoyl-sn-glycerol 3-phosphate ⇌ H+ + Glycerol-3-phosphate + Myristic acid  (cytosol)
   Genes: (peg.1409) or (peg.1488)

52. Lysophospholipase L2 (2-acylglycerophosphotidate, n-C16:1), EC 3.1.1.5
   H2O + 2-hexadec-9-enoyl-sn-glycerol 3-phosphate ⇌ H+ + Glycerol-3-phosphate + hexadecenoate  (cytosol)
   Genes: (peg.1409) or (peg.1488)

53. isopentadecanoyl-CDPdiacylglycerol:sn-glycerol-3-phosphate 3-phosphatidyltransferase, EC 2.7.8.5
   Glycerol-3-phosphate + CDP-1,2-diisopentadecanoylglycerol ⇌ CMP + Diisopentadecanoylphosphatidylglycerophosphate  (cytosol)
   Genes: (peg.1374) or (peg.2193)

54. Lysophospholipase L1 (2-acylglycerophosphotidate, n-C12:0) (periplasm), EC 3.1.1.5
   H2O + 1-dodecanoyl-sn-glycerol 3-phosphate ⇌ H+ + Glycerol-3-phosphate + ddca  (cytosol)
   Genes: (peg.1409) or (peg.1488)

55. anteisoheptadecanoyl-CDPdiacylglycerol:sn-glycerol-3-phosphate 3-phosphatidyltransferase, EC 2.7.8.5
   Glycerol-3-phosphate + CDP-1,2-dianteisoheptadecanoylglycerol ⇌ CMP + Dianteisoheptadecanoylphosphatidylglycerophosphate  (cytosol)
   Genes: (peg.1374) or (peg.2193)

56. anteisoheptadecanoyl-Phosphatidylglycerophosphate phosphohydrolase, EC 3.1.3.27
   H2O + Dianteisoheptadecanoylphosphatidylglycerophosphate → Phosphate + H+ + Dianteisoheptadecanoylphosphatidylglycerol  (cytosol)
   Genes: INITIAL GAP FILLING

57. Lysophospholipase L1 (2-acylglycerophosphotidate, n-C18:1) (periplasm), EC 3.1.1.5
   H2O + 1-octadec-11-enoyl-sn-glycerol 3-phosphate ⇌ H+ + Glycerol-3-phosphate + octadecenoate  (cytosol)
   Genes: (peg.1409) or (peg.1488)

58. Phosphatidylglycerol synthase (n-C14:1), EC 2.7.8.5
   Glycerol-3-phosphate + CDP-1,2-ditetradec-7-enoylglycerol ⇌ CMP + Phosphatidylglycerophosphate ditetradec-7-enoyl  (cytosol)
   Genes: (peg.1374) or (peg.2193)

59. Lysophospholipase L2 (2-acylglycerophosphotidate, n-C18:0), EC 3.1.1.5
   H2O + 2-octadecanoyl-sn-glycerol 3-phosphate ⇌ H+ + Glycerol-3-phosphate + ocdca  (cytosol)
   Genes: (peg.1409) or (peg.1488)

60. Phosphatidylglycerol synthase (n-C16:0), EC 2.7.8.5
   Glycerol-3-phosphate + CDP-1,2-dihexadecanoylglycerol ⇌ CMP + Phosphatidylglycerophosphate dihexadecanoyl  (cytosol)
   Genes: (peg.1374) or (peg.2193)

61. Lysophospholipase L1 (2-acylglycerophosphotidate, n-C18:0) (periplasm), EC 3.1.1.5
   H2O + 1-octadecanoyl-sn-glycerol 3-phosphate ⇌ H+ + Glycerol-3-phosphate + ocdca  (cytosol)
   Genes: (peg.1409) or (peg.1488)

62. Lysophospholipase L2 (2-acylglycerophosphotidate, n-C18:0), EC 3.1.1.5
   H2O + 2-octadecanoyl-sn-glycerol 3-phosphate ⇌ H+ + Glycerol-3-phosphate + ocdca_C18H35O2  (cytosol)
   Genes: (peg.1409) or (peg.1488)

63. Lysophospholipase L2 (2-acylglycerophosphotidate, n-C16:0), EC 3.1.1.5
   H2O + 2-hexadecanoyl-sn-glycerol 3-phosphate ⇌ H+ + Glycerol-3-phosphate + Palmitate  (cytosol)
   Genes: (peg.1409) or (peg.1488)

64. isoheptadecanoyl-glycerol-3-phosphate O-acyltransferase, EC 2.3.1.15
   Glycerol-3-phosphate + fa11coa → CoA + 1-isoheptadecanoyl-sn-glycerol 3-phosphate  (cytosol)
   Genes: INITIAL GAP FILLING

65. isoheptadecanoyl-1-acylglycerol-3-phosphate O-acyltransferase, EC 2.3.1.51
   fa11coa + 1-isoheptadecanoyl-sn-glycerol 3-phosphate → CoA + 1,2-diisoheptadecanoyl-sn-glycerol 3-phosphate  (cytosol)
   Genes: (peg.2036) or (peg.2792)

66. isoheptadecanoyl-phosphatidate cytidylyltransferase, EC 2.7.7.41
   CTP + 1,2-diisoheptadecanoyl-sn-glycerol 3-phosphate ⇌ PPi + CDP-1,2-diisoheptadecanoylglycerol  (cytosol)
   Genes: peg.1685

67. isoheptadecanoyl-Diacylglycerol kinase, EC 2.7.1.107
   ATP + 1,2-Diisoheptadecanoyl-sn-glycerol ⇌ ADP + 1,2-diisoheptadecanoyl-sn-glycerol 3-phosphate  (cytosol)
   Genes: GAP FILLING

68. anteisoheptadecanoyl-glycerol-3-phosphate O-acyltransferase, EC 2.3.1.15
   Glycerol-3-phosphate + fa12coa → CoA + 1-anteisoheptadecanoyl-sn-glycerol 3-phosphate  (cytosol)
   Genes: INITIAL GAP FILLING

69. anteisoheptadecanoyl-1-acylglycerol-3-phosphate O-acyltransferase, EC 2.3.1.51
   fa12coa + 1-anteisoheptadecanoyl-sn-glycerol 3-phosphate → CoA + 1,2-dianteisoheptadecanoyl-sn-glycerol 3-phosphate  (cytosol)
   Genes: (peg.2036) or (peg.2792)

70. anteisoheptadecanoyl-phosphatidate cytidylyltransferase, EC 2.7.7.41
   CTP + 1,2-dianteisoheptadecanoyl-sn-glycerol 3-phosphate ⇌ PPi + CDP-1,2-dianteisoheptadecanoylglycerol  (cytosol)
   Genes: peg.1685

71. anteisoheptadecanoyl-phosphatidic acid phosphatase, EC 3.1.3.4
   H2O + 1,2-dianteisoheptadecanoyl-sn-glycerol 3-phosphate → Phosphate + H+ + 1,2-Dianteisoheptadecanoyl-sn-glycerol  (cytosol)
   Genes: GAP FILLING

72. anteisoheptadecanoyl-UDP-glucosyltransferase (monoglucosyl)
   UDP-glucose + 1,2-Dianteisoheptadecanoyl-sn-glycerol ⇌ UDP + Monoglucosyl-1,2 dianteisoheptadecanoylglycerol  (cytosol)
   Genes: INITIAL GAP FILLING

73. anteisoheptadecanoyl-UDP-glucosyltransferase (diglucosyl)
   UDP-glucose + Monoglucosyl-1,2 dianteisoheptadecanoylglycerol ⇌ UDP + Diglucosyl-1,2 dianteisoheptadecanoylglycerol  (cytosol)
   Genes: INITIAL GAP FILLING

74. anteisoheptadecanoyl-lipoteichoic acid synthesis (n=24), linked, unsubstituted, EC 2.7.8.12
   24 CDPglycerol + Diglucosyl-1,2 dianteisoheptadecanoylglycerol ⇌ 24 CMP + Anteisoheptadecanoyllipoteichoic acid (n=24), linked, unsubstituted  (cytosol)
   Genes: INITIAL GAP FILLING

75. anteisoheptadecanoyl-lipoteichoic acid synthesis (n=24), linked, glucose substituted, EC 2.4.1.52
   24 UDP-glucose + Anteisoheptadecanoyllipoteichoic acid (n=24), linked, unsubstituted ⇌ 24 UDP + Anteisoheptadecanoyllipoteichoic acid (n=24), linked, glucose substituted  (cytosol)
   Genes: peg.2038

76. anteisoheptadecanoyl-lipoteichoic acid synthesis (n=24), linked, N-acetylglucosamine substituted, EC 2.7.8.-
   24 UDP-N-acetylglucosamine + Anteisoheptadecanoyllipoteichoic acid (n=24), linked, unsubstituted ⇌ 24 UDP + Anteisoheptadecanoyllipoteichoic acid (n=24), linked, N-acetyl-D-glucosamine  (cytosol)
   Genes: peg.1157

77. anteisoheptadecanoyl-lipoteichoic acid synthesis (n=24), unlinked, D-alanine substituted
   24 ATP + 24 D-Alanine + Anteisoheptadecanoyllipoteichoic acid (n=24), linked, unsubstituted → 24 PPi + 24 AMP + Anteisoheptadecanoyllipoteichoic acid (n=24), linked, D-alanine substituted  (cytosol)
   Genes: INITIAL GAP FILLING

78. CTP:sn-glycerol-3-phosphate cytidylyltransferase, EC 2.7.7.39
   CTP + Glycerol-3-phosphate ⇌ PPi + CDPglycerol  (cytosol)
   Genes: GAP FILLING

79. stearoyl-lipoteichoic acid synthesis (n=24), linked, unsubstituted, EC 2.7.8.12
   24 CDPglycerol + Diglucosyl-1,2 distearoylglycerol ⇌ 24 CMP + Stearoyllipoteichoic acid (n=24), linked, unsubstituted  (cytosol)
   Genes: INITIAL GAP FILLING

80. stearoyl-lipoteichoic acid synthesis (n=24), linked, glucose substituted, EC 2.4.1.52
   24 UDP-glucose + Stearoyllipoteichoic acid (n=24), linked, unsubstituted ⇌ 24 UDP + Stearoyllipoteichoic acid (n=24), linked, glucose substituted  (cytosol)
   Genes: peg.2038

81. stearoyl-lipoteichoic acid synthesis (n=24), linked, N-acetylglucosamine substituted, EC 2.7.8.-
   24 UDP-N-acetylglucosamine + Stearoyllipoteichoic acid (n=24), linked, unsubstituted ⇌ 24 UDP + Stearoyllipoteichoic acid (n=24), linked, N-acetyl-D-glucosamine  (cytosol)
   Genes: peg.1157

82. stearoyl-lipoteichoic acid synthesis (n=24), unlinked, D-alanine substituted
   24 ATP + 24 D-Alanine + Stearoyllipoteichoic acid (n=24), linked, unsubstituted → 24 PPi + 24 AMP + Stearoyllipoteichoic acid (n=24), linked, D-alanine substituted  (cytosol)
   Genes: INITIAL GAP FILLING

83. isoheptadecanoyl-lipoteichoic acid synthesis (n=24), linked, unsubstituted, EC 2.7.8.12
   24 CDPglycerol + Diglucosyl-1,2 diisoheptadecanoylglycerol ⇌ 24 CMP + Isoheptadecanoyllipoteichoic acid (n=24), linked, unsubstituted  (cytosol)
   Genes: INITIAL GAP FILLING

84. isoheptadecanoyl-lipoteichoic acid synthesis (n=24), linked, N-acetylglucosamine substituted, EC 2.7.8.-
   24 UDP-N-acetylglucosamine + Isoheptadecanoyllipoteichoic acid (n=24), linked, unsubstituted ⇌ 24 UDP + Isoheptadecanoyllipoteichoic acid (n=24), linked, N-acetyl-D-glucosamine  (cytosol)
   Genes: peg.1157

85. isoheptadecanoyl-lipoteichoic acid synthesis (n=24), linked, glucose substituted, EC 2.4.1.52
   24 UDP-glucose + Isoheptadecanoyllipoteichoic acid (n=24), linked, unsubstituted ⇌ 24 UDP + Isoheptadecanoyllipoteichoic acid (n=24), linked, glucose substituted  (cytosol)
   Genes: peg.2038

86. isoheptadecanoyl-lipoteichoic acid synthesis (n=24), unlinked, D-alanine substituted
   24 ATP + 24 D-Alanine + Isoheptadecanoyllipoteichoic acid (n=24), linked, unsubstituted → 24 PPi + 24 AMP + Isoheptadecanoyllipoteichoic acid (n=24), linked, D-alanine substituted  (cytosol)
   Genes: INITIAL GAP FILLING

87. Lysophospholipase L1 (2-acylglycerophosphoglycerol, n-C16:0) (periplasm), EC 3.1.1.5
   H2O + 1-Acyl-sn-glycero-3-phosphoglycerol hexadecanoyl ⇌ H+ + Palmitate + Glycerophosphoglycerol  (cytosol)
   Genes: (peg.1409) or (peg.1488)

88. Lysophospholipase L2 (2-acylglycerophosphoglycerol, n-C16:0), EC 3.1.1.5
   H2O + 2-Acyl-sn-glycero-3-phosphoglycerol hexadecanoyl ⇌ H+ + Palmitate + Glycerophosphoglycerol  (cytosol)
   Genes: (peg.1409) or (peg.1488)

89. Lysophospholipase L2 (2-acylglycerophosphoglycerol, n-C18:1), EC 3.1.1.5
   H2O + 2-Acyl-sn-glycero-3-phosphoglycerol octadec-11-enoyl ⇌ H+ + Glycerophosphoglycerol + octadecenoate  (cytosol)
   Genes: (peg.1409) or (peg.1488)

90. Lysophospholipase L1 (2-acylglycerophosphoglycerol, n-C14:0) (periplasm), EC 3.1.1.5
   H2O + 1-Acyl-sn-glycero-3-phosphoglycerol tetradecanoyl ⇌ H+ + Glycerophosphoglycerol + Myristic acid  (cytosol)
   Genes: (peg.1409) or (peg.1488)

91. Lysophospholipase L2 (2-acylglycerophosphoglycerol, n-C18:0), EC 3.1.1.5
   H2O + 2-Acyl-sn-glycero-3-phosphoglycerol octadecanoyl ⇌ H+ + Glycerophosphoglycerol + ocdca_C18H35O2  (cytosol)
   Genes: (peg.1409) or (peg.1488)

92. Lysophospholipase L1 (2-acylglycerophosphoglycerol, n-C18:0) (periplasm), EC 3.1.1.5
   H2O + 1-Acyl-sn-glycero-3-phosphoglycerol octadecanoyl ⇌ H+ + Glycerophosphoglycerol + ocdca_C18H35O2  (cytosol)
   Genes: (peg.1409) or (peg.1488)

93. Lysophospholipase L1 (2-acylglycerophosphoglycerol, n-C12:0) (periplasm), EC 3.1.1.5
   H2O + 1-Acyl-sn-glycero-3-phosphoglycerol dodecanoyl ⇌ H+ + ddca + Glycerophosphoglycerol  (cytosol)
   Genes: (peg.1409) or (peg.1488)

94. Lysophospholipase L2 (2-acylglycerophosphoethanolamine, n-C12:0), EC 3.1.1.5
   H2O + 2-Acyl-sn-glycero-3-phosphoethanolamine dodecanoyl ⇌ H+ + Glycerophosphoethanolamine + ddca  (cytosol)
   Genes: (peg.1409) or (peg.1488)

95. Lysophospholipase L1 (2-acylglycerophosphoethanolamine, n-C16:1) (periplasm), EC 3.1.1.5
   H2O + 1-Acyl-sn-glycero-3-phosphoethanolamine hexadec-9-enoyl ⇌ H+ + Glycerophosphoethanolamine + hexadecenoate  (cytosol)
   Genes: (peg.1409) or (peg.1488)

96. Lysophospholipase L1 (2-acylglycerophosphoethanolamine, n-C18:1) (periplasm), EC 3.1.1.5
   H2O + L-2-Lysophosphatidylethanolamine ⇌ H+ + Glycerophosphoethanolamine + octadecenoate  (cytosol)
   Genes: (peg.1409) or (peg.1488)

97. Lysophospholipase L2 (2-acylglycerophosphoethanolamine, n-C18:1), EC 3.1.1.5
   H2O + 2-Acyl-sn-glycero-3-phosphoethanolamine octadec-11-enoyl ⇌ H+ + Glycerophosphoethanolamine + octadecenoate  (cytosol)
   Genes: (peg.1409) or (peg.1488)

98. Lysophospholipase L1 (2-acylglycerophosphoethanolamine, n-C14:0) (periplasm), EC 3.1.1.5
   H2O + 1-Acyl-sn-glycero-3-phosphoethanolamine tetradecanoyl ⇌ H+ + Glycerophosphoethanolamine + Myristic acid  (cytosol)
   Genes: (peg.1409) or (peg.1488)

99. Lysophospholipase L2 (2-acylglycerophosphoethanolamine, n-C14:0), EC 3.1.1.5
   H2O + 2-Acyl-sn-glycero-3-phosphoethanolamine tetradecanoyl ⇌ H+ + Glycerophosphoethanolamine + Myristic acid  (cytosol)
   Genes: (peg.1409) or (peg.1488)

100. Lysophospholipase L2 (2-acylglycerophosphoethanolamine, n-C18:0), EC 3.1.1.5
   H2O + 2-Acyl-sn-glycero-3-phosphoethanolamine (n-C18:0) ⇌ H+ + Glycerophosphoethanolamine + ocdca  (cytosol)
   Genes: (peg.1409) or (peg.1488)

101. Lysophospholipase L1 (2-acylglycerophosphoethanolamine, n-C14:1) (periplasm), EC 3.1.1.5
   H2O + 1-Acyl-sn-glycero-3-phosphoethanolamine tetradec-7-enoyl ⇌ H+ + Glycerophosphoethanolamine + tetradecenoate  (cytosol)
   Genes: (peg.1409) or (peg.1488)

102. Lysophospholipase L1 (2-acylglycerophosphoethanolamine, n-C12:0) (periplasm), EC 3.1.1.5
   H2O + 1-Acyl-sn-glycero-3-phosphoethanolamine dodecanoyl ⇌ H+ + Glycerophosphoethanolamine + ddca  (cytosol)
   Genes: (peg.1409) or (peg.1488)

103. Lysophospholipase L2 (2-acylglycerophosphoethanolamine, n-C14:1), EC 3.1.1.5
   H2O + 2-Acyl-sn-glycero-3-phosphoethanolamine tetradec-7-enoyl ⇌ H+ + Glycerophosphoethanolamine + tetradecenoate  (cytosol)
   Genes: (peg.1409) or (peg.1488)

104. Lysophospholipase L2 (2-acylglycerophosphoglycerol, n-C14:1), EC 3.1.1.5
   H2O + 2-Acyl-sn-glycero-3-phosphoglycerol tetradec-7-enoyl ⇌ H+ + Glycerophosphoglycerol + tetradecenoate  (cytosol)
   Genes: (peg.1409) or (peg.1488)

105. Lysophospholipase L1 (2-acylglycerophosphoglycerol, n-C18:0) (periplasm), EC 3.1.1.5
   H2O + 1-Acyl-sn-glycero-3-phosphoglycerol octadecanoyl ⇌ H+ + ocdca + Glycerophosphoglycerol  (cytosol)
   Genes: (peg.1409) or (peg.1488)

106. fatty-acid--CoA ligase (octadecanoate), EC 6.2.1.3
   ATP + CoA + H+ + ocdca → PPi + AMP + strcoa  (cytosol)
   Genes: (peg.2231) or (peg.2774) or (peg.436) or (peg.54)

107. stearoyl-1-acylglycerol-3-phosphate O-acyltransferase, EC 2.3.1.51
   strcoa + 1-octadecanoyl-sn-glycerol 3-phosphate → CoA + 1,2-dioctadecanoyl-sn-glycerol 3-phosphate  (cytosol)
   Genes: (peg.2036) or (peg.2792)

108. CDP-diacylglycerol synthetase (n-C18:0), EC 2.7.7.41
   CTP + 1,2-dioctadecanoyl-sn-glycerol 3-phosphate ⇌ PPi + CDP-1,2-dioctadecanoylglycerol  (cytosol)
   Genes: peg.1685

109. Phosphatidate phosphatase (n-C18:0), EC 3.1.3.4
   H2O + 1,2-dioctadecanoyl-sn-glycerol 3-phosphate → Phosphate + H+ + 1,2-Diacyl-sn-glycerol dioctadecanoyl  (cytosol)
   Genes: GAP FILLING

110. stearoyl-UDP-glucosyltransferase (monoglucosyl)
   UDP-glucose + 1,2-Diacyl-sn-glycerol dioctadecanoyl ⇌ UDP + Monoglucosyl-1,2 distearoylglycerol  (cytosol)
   Genes: INITIAL GAP FILLING

111. stearoyl-UDP-glucosyltransferase (diglucosyl)
   UDP-glucose + Monoglucosyl-1,2 distearoylglycerol ⇌ UDP + Diglucosyl-1,2 distearoylglycerol  (cytosol)
   Genes: INITIAL GAP FILLING

112. Lysophospholipase L2 (2-acylglycerophosphoglycerol, n-C18:0), EC 3.1.1.5
   H2O + 2-Acyl-sn-glycero-3-phosphoglycerol octadecanoyl ⇌ H+ + ocdca + Glycerophosphoglycerol  (cytosol)
   Genes: (peg.1409) or (peg.1488)

113. Phospholipase A2 (phosphatidylglycerol, n-C18:0) (periplasm), EC 3.1.1.4
   H2O + Phosphatidylglycerol dioctadecanoyl ⇌ H+ + ocdca + 1-Acyl-sn-glycero-3-phosphoglycerol octadecanoyl  (cytosol)
   Genes: GAP FILLING

114. Octadecanoate transport via proton symport
   H+ [extracellular] + ocdca [extracellular] ⇌ H+ [cytosol] + ocdca [cytosol]
   Genes: GAP FILLING

115. Lysophospholipase L1 (2-acylglycerophosphoglycerol, n-C16:1) (periplasm), EC 3.1.1.5
   H2O + 1-Acyl-sn-glycero-3-phosphoglycerol hexadec-9-enoyl ⇌ H+ + Glycerophosphoglycerol + hexadecenoate  (cytosol)
   Genes: (peg.1409) or (peg.1488)

116. Lysophospholipase L1 (2-acylglycerophosphoglycerol, n-C18:1) (periplasm), EC 3.1.1.5
   H2O + 1-Acyl-sn-glycero-3-phosphoglycerol octadec-11-enoyl ⇌ H+ + Glycerophosphoglycerol + octadecenoate  (cytosol)
   Genes: (peg.1409) or (peg.1488)

117. Lysophospholipase L2 (2-acylglycerophosphoglycerol, n-C14:0), EC 3.1.1.5
   H2O + 2-Acyl-sn-glycero-3-phosphoglycerol tetradecanoyl ⇌ H+ + Glycerophosphoglycerol + Myristic acid  (cytosol)
   Genes: (peg.1409) or (peg.1488)

118. Lysophospholipase L2 (2-acylglycerophosphoglycerol, n-C12:0), EC 3.1.1.5
   H2O + 2-Acyl-sn-glycero-3-phosphoglycerol dodecanoyl ⇌ H+ + ddca + Glycerophosphoglycerol  (cytosol)
   Genes: (peg.1409) or (peg.1488)

119. Lysophospholipase L2 (2-acylglycerophosphoglycerol, n-C16:1), EC 3.1.1.5
   H2O + 2-Acyl-sn-glycero-3-phosphoglycerol hexadec-9-enoyl ⇌ H+ + Glycerophosphoglycerol + hexadecenoate  (cytosol)
   Genes: (peg.1409) or (peg.1488)

120. Lysophospholipase L1 (2-acylglycerophosphoglycerol, n-C14:1) (periplasm), EC 3.1.1.5
   H2O + 1-Acyl-sn-glycero-3-phosphoglycerol tetradec-7-enoyl ⇌ H+ + Glycerophosphoglycerol + tetradecenoate  (cytosol)
   Genes: (peg.1409) or (peg.1488)

121. fatty-acid--CoA ligase (hexadecenoate), peroxisomal, EC 6.2.1.3
   ATP + CoA + H+ + hexadecenoate → PPi + AMP + Hexadecenoyl-CoA  (cytosol)
   Genes: (peg.2231) or (peg.2774) or (peg.436) or (peg.54)

122. fatty-acid--CoA ligase (tetradecanoate), EC 6.2.1.3
   ATP + CoA + H+ + Myristic acid → PPi + AMP + Myristoyl-CoA  (cytosol)
   Genes: (peg.2231) or (peg.2774) or (peg.436) or (peg.54)

123. myristoyl-1-acylglycerol-3-phosphate O-acyltransferase, EC 2.3.1.51
   Myristoyl-CoA + 1-tetradecanoyl-sn-glycerol 3-phosphate → CoA + 1,2-ditetradecanoyl-sn-glycerol 3-phosphate  (cytosol)
   Genes: (peg.2036) or (peg.2792)

124. CDP-diacylglycerol synthetase (n-C14:0), EC 2.7.7.41
   CTP + 1,2-ditetradecanoyl-sn-glycerol 3-phosphate ⇌ PPi + CDP-1,2-ditetradecanoylglycerol  (cytosol)
   Genes: peg.1685

125. fatty-acid--CoA ligase (octadecenoate), EC 6.2.1.3
   ATP + CoA + H+ + octadecenoate → PPi + AMP + Octadecenoyl-CoA  (cytosol)
   Genes: (peg.2231) or (peg.2774) or (peg.436) or (peg.54)

126. acyl-CoA dehydrogenase (tetradecanoyl-CoA), EC 1.3.99.3
   NADH + H+ + (2E)-Tetradecenoyl-CoA → NAD + Myristoyl-CoA  (cytosol)
   Genes: peg.1229

127. L-methionine S-oxide transport via ABC system
   H2O [cytosol] + ATP [cytosol] + L-Methionine S-oxide [extracellular] → ADP [cytosol] + Phosphate [cytosol] + H+ [cytosol] + L-Methionine S-oxide [cytosol]
   Genes: peg.738 and peg.739 and peg.740

128. L-methionine:oxidized-thioredoxin S-oxidoreductase, EC 1.8.4.13
   H2O + L-Methionine + trdox ⇌ L-Methionine S-oxide + trdrd  (cytosol)
   Genes: peg.2825

129. Ribonucleotide reductase: GDP, EC 1.17.4.1
   GDP + trdrd → H2O + dGDP + trdox  (cytosol)
   Genes: peg.2684 and peg.2689 and peg.2690

130. ATP:nucleoside-diphosphate phosphatransferase, EC 2.7.4.6
   ATP + dGDP ⇌ ADP + dGTP  (cytosol)
   Genes: peg.2396

131. DNA synthesis
   0.884 dATP + 0.6692 dGTP + 0.6684 dCTP + 0.8807 TTP ⇌ 3.1023 PPi + DNA  (cytosol)
   Genes: (peg.1 and peg.11 and peg.1197 and peg.1611 and peg.1614 and peg.17 and peg.1725 and peg.1844 and peg.2 and peg.2086 and peg.2161 and peg.2325 and peg.2546 and peg.278 and peg.2880 and peg.352 and peg.355 and peg.904) or (peg.1 and peg.11 and peg.1197 and peg.1611 and peg.1614 and peg.17 and peg.1725 and peg.1844 and peg.2 and peg.2086 and peg.2161 and peg.2325 and peg.2571 and peg.278 and peg.2880 and peg.352 and peg.355 and peg.904) or (peg.1 and peg.11 and peg.1197 and peg.1611 and peg.1614 and peg.17 and peg.1725 and peg.2 and peg.2086 and peg.2161 and peg.2325 and peg.2546 and peg.278 and peg.2880 and peg.352 and peg.355 and peg.741 and peg.904) or (peg.1 and peg.11 and peg.1197 and peg.1611 and peg.1614 and peg.17 and peg.1725 and peg.2 and peg.2086 and peg.2161 and peg.2325 and peg.2571 and peg.278 and peg.2880 and peg.352 and peg.355 and peg.741 and peg.904)